One subsystem of S20_minglc_871_04-11-2021 (andreas-wagner-uzh/community-assembly-2022), a genome-scale metabolic model of an organism or community that the file does not name: 4 reactions.
The model file names no subsystems; reactions are grouped by the subsystem or pathway that their identifiers have in BiGG, VMH, KEGG or MetaCyc, so a group may be only a fragment of its pathway.

reaction | equation | compartment | EC | gene rule | PMID
17alpha-Hydroxypregnenolone acetaldehyde-lyase | 17alpha-Hydroxypregnenolone <=> Acetaldehyde + DHA | cytosol | - | - | -
Estrone 3-sulfate sulfohydrolase | H2O + Estrone 3-sulfate => Sulfate + Estrone | cytosol | - | - | -
Testosterone:NADP+ 17-oxidoreductase | NADP + Testosterone <=> NADPH + H+ + Androstenedione | cytosol | - | - | -
Pregnenolone:NAD+ 3-oxidoreductase | NAD + Pregnenolone <=> NADH + H+ + Progesterone | cytosol | - | - | -

Subsystem: Steroid hormone biosynthesis